KBase model GCF_000009545.1: Porphyrin and chlorophyll metabolism
Organism: Streptococcus uberis 0140J
18 reactions and 2 genes.
The model file names no subsystems; reactions are grouped by the subsystem or pathway that their identifiers have in BiGG, VMH, KEGG or MetaCyc, so a group may be only a fragment of its pathway.

reaction | equation | compartment | EC | gene rule | PMID
L-Glutamate:tRNA(Glu) ligase (AMP-forming) | ATP + L-Glutamate + tRNA-Glu => PPi + AMP + H+ + L-Glutamyl-tRNA-Glu | cytosol | 6.1.1.17, 6.1.1.24 | SUB_RS08355 | -
Fe(II):oxygen oxidoreductase | 2 H2O + 4 fe3 => O2 + 4 H+ + 4 Fe2+ | cytosol | 1.16.3.1 | - | -
protoheme ferro-lyase (protoporphyrin-forming) | Protoporphyrin + Fe2+ => Heme + 2 H+ | cytosol | 4.99.1.1 | - | -
S-Adenosyl-L-methionine:uroporphyrin-III C-methyltransferase | Sirohydrochlorin + Fe2+ => 2 H+ + Siroheme | cytosol | 4.99.1.4 | - | -
5-aminolevulinate hydro-lyase (adding 5-aminolevulinate and cyclizing; porphobilinogen-forming) | 2 5-Aminolevulinate => 2 H2O + H+ + Porphobilinogen | cytosol | 4.2.1.24 | - | -
porphobilinogen:(4-[2-carboxyethyl]-3-[carboxymethyl]pyrrol-2-yl)methyltransferase (hydrolysing) | H2O + 4 Porphobilinogen => 4 NH3 + Hydroxymethylbilane | cytosol | 2.5.1.61, 4.3.1.8 | - | -
Hydroxymethylbilane hydro-lyase(cyclizing) | Hydroxymethylbilane => H2O + UroporphyrinogenIII | cytosol | 4.2.1.75 | - | -
Uroporphyrinogen-III carboxy-lyase | 4 H+ + UroporphyrinogenIII => 4 CO2 + CoproporphyrinogenIII | cytosol | 4.1.1.37 | - | -
Coproporphyrinogen:oxygen oxidoreductase(decarboxylating) | O2 + 2 H+ + CoproporphyrinogenIII <=> 2 H2O + 2 CO2 + ProtoporphyrinogenIX | cytosol | 1.3.3.3 | SUB_RS05470 | -
Protoporphyrinogen-IX:oxygen oxidoreductase | 3 O2 + 2 ProtoporphyrinogenIX => 6 H2O + 2 Protoporphyrin | cytosol | 1.3.3.4 | - | -
S-Adenosyl-L-methionine:uroporphyrin-III C-methyltransferase | 2 S-Adenosyl-L-methionine + UroporphyrinogenIII => 2 S-Adenosyl-homocysteine + H+ + Precorrin 2 | cytosol | 2.1.1.107 | - | -
S-Adenosyl-L-methionine:uroporphyrin-III C-methyltransferase | NAD + Precorrin 2 => NADH + 2 H+ + Sirohydrochlorin | cytosol | 1.3.1.76 | - | -
ATP:cobinamide Cobeta-adenosyltransferase | ATP + H+ + Cobinamide => Triphosphate + Adenosyl cobinamide | cytosol | 2.5.1.17 | - | -
Adenosyl cobinamide kinase | ATP + Adenosyl cobinamide => ADP + H+ + Adenosyl cobinamide phosphate | cytosol | 2.7.1.156 | - | -
Adenosyl cobinamide phosphate guanyltransferase | GTP + Adenosyl cobinamide phosphate => PPi + H+ + Adenosylcobinamide-GDP | cytosol | 2.7.7.62 | - | -
Adenosylcobalamin 5'-phosphate synthase | alpha-Ribazole + Adenosylcobinamide-GDP => H+ + GMP + Calomide | cytosol | 2.7.8.26 | - | -
Nicotinate-nucleotide:dimethylbenzimidazole phospho-D-ribosyltransferase | Nicotinate ribonucleotide + Dimethylbenzimidazole => H+ + Niacin + alpha-Ribazole 5'-phosphate | cytosol | 2.4.2.21 | - | -
alpha-ribazole 5-phosphate phosphatase | H2O + alpha-Ribazole 5'-phosphate => Phosphate + alpha-Ribazole | cytosol | 3.1.3.73 | - | -